One subsystem of Generated by homology with MetaCyc database (JunGeng/Microbiota-D3), a genome-scale metabolic model of Limosilactobacillus fermentum IFO 3956: 4 reactions and 4 genes.

1. isopentenyl-diphosphate Delta-isomerase;isopentenyl-diphosphate delta-isomerase;isopentenyl diphosphate isomerase;isopentenyl pyrophosphate isomerase;IPP isomerase, EC 5.3.3.2
   isopentenyl diphosphate ⇌ dimethylallyl diphosphate  (system)
   Genes: fni

2. acetyl-CoA C-acetyltransferase;acetoacetyl-CoA thiolase;acetyl-CoA acetyltransferase;acetoacetyl-CoA beta-ketothiolase, EC 2.3.1.9
   2 acetyl-CoA ⇌ acetoacetyl-CoA + CoA  (system)
   Genes: FA028_RS06190 or WP_012390791.1

3. hydroxymethylglutaryl CoA synthase;hydroxymethylglutaryl-CoA synthase;hydroxymethyl glutaryl-CoA synthase, EC 2.3.3.10
   acetoacetyl-CoA + acetyl-CoA + H2O ⇌ (S)-3-hydroxy-3-methylglutaryl-CoA + CoA + H+  (system)
   Genes: WP_012391087.1

4. 3-hydroxy-3-methylglutaryl-CoA reductase;3-hydroxy-3-methylglutaryl coenzyme A reductase;3-hydroxy-3-methylglutaryl-coenzyme A reductase;hydroxymethylglutaryl-CoA reductase;3-hydroxy-3methylglutary-CoA reductase, EC 1.1.1.34
   CoA + (R)-mevalonate + 2 NADP+ ⇌ (S)-3-hydroxy-3-methylglutaryl-CoA + 2 NADPH + 2 H+  (system)
   Genes: WP_012390791.1

Subsystem: mevalonate pathway III (archaea)